The Consensus Genome-Scale Metabolic Model of Yeast (hongzhonglu/digital_cell_course): Sulfur metabolism
Organism: Saccharomyces cerevisiae S288C
12 reactions and 11 genes.

1. thiosulfate:cyanide sulfurtranserase (r_4326), EC 2.8.1.1, 2.8.1.-
   hydrogen cyanide + thiosulfate ⇌ 2 H+ + sulphite + thiocyanate  (mitochondrion)
   Genes: TUM1 [YOR251C] or RDL1 [YOR285W] or RDL2 [YOR286W]
   Note: added after new annotation (PR #142) | MetaNetX ID curated (PR #220) | model.S(606,3687) curated (PR #222)

2. hypotaurine:NAD+ oxidoreductase (r_4354), EC 1.8.1.3
   H2O + NAD + hypotaurine → H+ + NADH + taurine  (cytoplasm)
   Note: added after the Biolog update (PR #149); rhea:17385;cysteamine S-phosphate_P Source

3. FMNH2-dependent alkanesulfonate monooxygenase (r_4432), EC 1.14.14.5
   FMNH2 + oxygen + 2-hydroxyethane-1-sulfonate → FMN + glycolaldehyde + 2 H+ + H2O + sulphite  (cytoplasm)
   Note: added after the Biolog update (PR #149); rhea:29715;2-hydroxyethane-1-sulfonate_S Source | model.S(601,3793) curated (PR #222)

4. sulfite reductase (NADPH2) (r_1027), EC 1.8.1.2
   4 H+ + 3 NADPH + sulphite → 3 H2O + hydrogen sulfide + 3 NADP(+)  (cytoplasm)
   Genes: MET10 [YFR030W] and MET5 [YJR137C]
   Note: model.S(601,786) curated (PR #222)

5. Hydrogen sulfide oxidation (r_4481)
   hydrogen sulfide + 2 oxygen → H+ + sulphate  (cytoplasm)
   Note: added after the Biolog update (PR #149); general sulfur metabolism_S Source

6. sulfate adenylyltransferase (ADP) (r_1026), EC 2.7.7.5, 2.7.7.53
   ADP + H+ + sulphate → 5'-adenylyl sulfate + phosphate  (cytoplasm)
   Genes: APA1 [YCL050C]
   Evidence: PMID 2556364

7. adenylyl-sulfate kinase (r_0154), EC 2.7.1.25
   5'-adenylyl sulfate + ATP → 3'-phospho-5'-adenylyl sulfate + ADP + H+  (cytoplasm)
   Genes: MET14 [YKL001C]
   Evidence: PMID 1654509

8. phosphoadenylyl-sulfate reductase (thioredoxin) (r_0883), EC 1.8.4.8
   3'-phospho-5'-adenylyl sulfate + TRX1 → adenosine 3',5'-bismonophosphate + H+ + sulphite + TRX1 disulphide  (cytoplasm)
   Genes: (TRX2 [YGR209C] and MET16 [YPR167C]) or (TRX1 [YLR043C] and MET16 [YPR167C])
   Evidence: PMID 2203779
   Note: model.S(601,680) curated (PR #222)

9. 3',5'-bisphosphate nucleotidase (r_0032), EC 3.1.3.7
   adenosine 3',5'-bismonophosphate + H2O → AMP + phosphate  (cytoplasm)
   Genes: MET22 [YOL064C]
   Evidence: PMID 7809627

10. 3-mercaptopyruvate sulfurtransferase (r_4703), EC 2.8.1.2
   TRX1 + 3-mercaptopyruvate ⇌ hydrogen sulfide + pyruvate + TRX1 disulphide  (cytoplasm)
   Genes: TUM1 [YOR251C]
   Note: Sulfur volatiles curation (PR #296)

11. trithionate thiosulfohydrolase (r_4707), EC 3.12.1.1
   H2O + trithionate ⇌ sulphate + thiosulfate  (cytoplasm)
   Note: Sulfur volatiles curation (PR #296)

12. L-cysteine:2-oxoglutarate aminotransferase (r_4702), EC 2.6.1.1
   2-oxoglutarate + L-cysteine ⇌ L-glutamate + 3-mercaptopyruvate  (cytoplasm)
   Note: Sulfur volatiles curation (PR #296)